One subsystem of EMBL GEMs Corynebacterium variabile NRRL B 4201, a genome-scale metabolic model of Corynebacterium variabile NRRL B 4201: 18 reactions and 9 genes.
The model file names no subsystems; reactions are grouped by the subsystem or pathway that their identifiers have in BiGG, VMH, KEGG or MetaCyc, so a group may be only a fragment of its pathway.

- D-Alanyl-D-alanine + H2O → 2 D-Alanine in the cytosol. D-alanine-D-alanine dipeptidase (EC 3.4.13.22), encoded by WP_052359034.1.
- H2O + Two disacharide linked murein units, pentapeptide crosslinked tetrapeptide (A2pm->D-ala) (middle of chain) → Two linked disacharide pentapeptide and tetrapeptide murein units (uncrosslinked, middle of chain) in the periplasm. Murein D,D-endopeptidase (murein5px4p) (periplasm), encoded by WP_030195545.1.
- H2O + Three disacharide linked murein units (tetrapeptide crosslinked tetrapeptide (A2pm->D-ala) & tetrapeptide corsslinked tetrapeptide (A2pm->D-ala)) (middle of chain) → Three disacharide linked murein units (tetrapeptide crosslinked tetrapeptide (A2pm->D-ala), one uncrosslinked tetrapaptide) (middle of chain) in the periplasm. Murein D,D-endopeptidase (murein4px4px4p) (periplasm), encoded by WP_030195545.1.
- Three disacharide linked murein units (tetrapeptide crosslinked tetrapeptide (A2pm->D-ala), one uncrosslinked tetrapaptide) (middle of chain) → N-Acetyl-D-glucosamine(anhydrous)N-Acetylmuramyl-tetrapeptide + Two disacharide linked murein units, tetrapeptide corsslinked tetrapeptide (A2pm->D-ala) (middle of chain) in the periplasm. Murein lytic transglycosylase (murein4px4p4p) (periplasm), encoded by WP_052358130.1.
- N-Acetyl-D-glucosamine(anhydrous)N-Acetylmuramyl-tetrapeptide + H2O → L-alanine-D-glutamate-meso-2,6-diaminoheptanedioate-D-alanine + N-Acetyl-D-glucosamine(anhydrous)N-Acetylmuramic acid in the periplasm. N-Acetyl-D-glucosamine(anhydrous)N-Acetylmuramyl-tetrapeptide amidase (periplasm), encoded by WP_052358831.1.
- N-Acetyl-D-glucosamine(anhydrous)N-Acetylmuramyl-tetrapeptide + H2O → D-Alanine + N-Acetyl-D-glucosamine(anhydrous)N-Acetylmuramyl-tripeptide in the periplasm. N-Acetyl-D-glucosamine(anhydrous)N-Acetylmuramyl-tetrapeptide L,D-carboxypeptidase (periplasmic), no gene assigned.
- N-Acetyl-D-glucosamine(anhydrous)N-Acetylmuramyl-tripeptide [periplasm] + H+ [periplasm] → N-Acetyl-D-glucosamine(anhydrous)N-Acetylmuramyl-tripeptide [cytosol] + H+ [cytosol]. GlcNAc-anhMurNAc tripeptide transport in via proton symport (periplasm), no gene assigned.
- N-Acetyl-D-glucosamine(anhydrous)N-Acetylmuramyl-tripeptide + H2O → L-alanine-D-glutamate-meso-2,6-diaminoheptanedioate + N-Acetyl-D-glucosamine(anhydrous)N-Acetylmuramic acid in the cytosol. N-Acetyl-D-glucosamine(anhydrous)N-Acetylmuramyl-tripeptide amidase, encoded by WP_052358831.1.
- L-alanine-D-glutamate-meso-2,6-diaminoheptanedioate + ATP + UDP-N-acetylmuramate → ADP + H+ + Phosphate + UDP-N-acetylmuramoyl-L-alanyl-D-gamma-glutamyl-meso-2,6-diaminopimelate in the cytosol. UDP-N-acetylmuramate:L-alanyl-gamma-D-glutamyl-meso-diaminopimelate ligase, no gene assigned.
- N-Acetyl-D-glucosamine(anhydrous)N-Acetylmuramic acid + H2O → N-Acetyl-D-glucosamine + 1,6-anhydrous-N-Acetylmuramate in the cytosol. N-Acetyl-D-glucosamine(anhydrous)N-Acetylmuramyl beta -1,4-N-acetylglucosaminidase, encoded by WP_043416701.1.
- N-Acetyl-D-glucosamine + ATP → N-Acetyl-D-glucosamine 6-phosphate + ADP + H+ in the cytosol. N-acetylglucosamine kinase (EC 2.7.1.59), no gene assigned.
- 1,6-anhydrous-N-Acetylmuramate + ATP + H2O → N-acetylmuramate 6-phosphate + ADP + H+ in the cytosol. 1,6-anhydrous-N-Acetylmuramate kinase, no gene assigned.
- N-Acetyl-D-glucosamine(anhydrous)N-Acetylmuramyl-tripeptide + H2O → N-Acetyl-D-glucosamine + 1,6-anhydrous-N-Acetylmuramyl-tripeptide in the cytosol. N-Acetyl-D-glucosamine(anhydrous)N-Acetylmuramyl-tripeptide beta -1,4-N-acetylglucosaminidase, encoded by WP_043416701.1.
- 1,6-anhydrous-N-Acetylmuramyl-tripeptide + H2O → L-alanine-D-glutamate-meso-2,6-diaminoheptanedioate + 1,6-anhydrous-N-Acetylmuramate in the cytosol. Anhydrous-N-Acetylmuramyl-tripeptide amidase, encoded by WP_052358831.1.
- H2O + Two disacharide linked murein units, tetrapeptide corsslinked tetrapeptide (A2pm->D-ala) (middle of chain) → Two linked disacharide tetrapeptide murein units (uncrosslinked, middle of chain) in the periplasm. Murein D,D-endopeptidase (murein4px4p) (periplasm), encoded by WP_030195545.1.
- Two linked disacharide tetrapeptide murein units (uncrosslinked, middle of chain) → 2 N-Acetyl-D-glucosamine(anhydrous)N-Acetylmuramyl-tetrapeptide in the periplasm. Murein lytic transglycosylase (murein4p4p) (periplasm), encoded by WP_052358130.1.
- H2O + Two disacharide linked murein units, pentapeptide corsslinked tripeptide (A2pm->A2pm) (middle of chain) → Two linked disacharide pentapeptide and tripeptide murein units (uncrosslinked, middle of chain) in the periplasm. Murein L,D-endopeptidase (murein5px3p) (periplasm), encoded by WP_030194669.1 or WP_030194671.1 or WP_030196809.1 or WP_081920275.1.
- Two linked disacharide tetrapeptide and tripeptide murein units (uncrosslinked, middle of chain) → N-Acetyl-D-glucosamine(anhydrous)N-Acetylmuramyl-tripeptide + N-Acetyl-D-glucosamine(anhydrous)N-Acetylmuramyl-tetrapeptide in the periplasm. Murein lytic transglycosylase (murein4p3p) (periplasm), encoded by WP_052358130.1.

Genes: WP_052358831.1, WP_043416701.1, WP_052359034.1, WP_030195545.1, WP_030194669.1, WP_030194671.1, WP_030196809.1, WP_081920275.1, WP_052358130.1

Subsystem: Murein Recycling